Transport, periplasmatic in Helicobacter pylori GAM250T
Subsystem of AGORA2 Helicobacter pylori GAM250T, a genome-scale metabolic model of Helicobacter pylori GAM250T, version 2.01. It holds 211 reactions.
Reactions are grouped by the subsystem they have in other AGORA2 strains.

- 7-Aminoclonazepam [extracellular] <-> 7-Aminoclonazepam [periplasm]. 7-Aminoclonazepam diffusion extracellular to periplasm, no gene assigned.
- 7-Aminoclonazepam [periplasm] <-> 7-Aminoclonazepam [cytoplasm]. 7-Aminoclonazepam transport, reversible, hypothetical reaction, periplasmatic, no gene assigned.
- Acetoacetate [extracellular] <-> Acetoacetate [periplasm]. acetoacetate diffusion extracellular to periplasm, no gene assigned.
- Acetoacetate [periplasm] + H+ [periplasm] <-> Acetoacetate [cytoplasm] + H+ [cytoplasm]. Acetoacetate Transport via Proton Symport, periplasmatic, no gene assigned.
- Acetate [extracellular] <-> Acetate [periplasm]. acetate diffusion extracellular to periplasm, no gene assigned.
- Acetate [periplasm] <-> Acetate [cytoplasm]. acetate transporter, periplasmatic, no gene assigned.
- Adenosylcobalamin [extracellular] <-> Adenosylcobalamin [periplasm]. Adenosylcobalamin diffusion extracellular to periplasm, no gene assigned.
- Adenosylcobalamin [periplasm] + ATP [cytoplasm] + H2O [cytoplasm] -> Adenosylcobalamin [cytoplasm] + ADP [cytoplasm] + H+ [cytoplasm] + phosphate [cytoplasm]. Adenosylcobalamin transport via ABC system, periplasmatic, no gene assigned.
- 2-Oxoglutarate [extracellular] <-> 2-Oxoglutarate [periplasm]. 2-Oxoglutarate diffusion extracellular to periplasm, no gene assigned.
- 2-Oxoglutarate [periplasm] + H+ [periplasm] <-> 2-Oxoglutarate [cytoplasm] + H+ [cytoplasm]. 2-oxoglutarate reversible transport via symport, periplasmatic, no gene assigned.
- L-alanyl-L-aspartate [extracellular] <-> L-alanyl-L-aspartate [periplasm]. L-alanyl-L-aspartate diffusion extracellular to periplasm, no gene assigned.
- L-alanyl-L-aspartate [periplasm] + ATP [cytoplasm] + H2O [cytoplasm] -> ADP [cytoplasm] + L-alanyl-L-aspartate [cytoplasm] + H+ [cytoplasm] + phosphate [cytoplasm]. L-alanyl-L-aspartate transport via ABC system, periplasmatic, no gene assigned.
- L-alanyl-L-glutamine [extracellular] <-> L-alanyl-L-glutamine [periplasm]. L-alanyl-L-glutamine diffusion extracellular to periplasm, no gene assigned.
- L-alanyl-L-glutamine [periplasm] + ATP [cytoplasm] + H2O [cytoplasm] -> ADP [cytoplasm] + L-alanyl-L-glutamine [cytoplasm] + H+ [cytoplasm] + phosphate [cytoplasm]. L-alanyl-L-glutamine transport via ABC system, periplasmatic, no gene assigned.
- L-alanyl-L-glutamate [extracellular] <-> L-alanyl-L-glutamate [periplasm]. L-alanyl-L-glutamate diffusion extracellular to periplasm, no gene assigned.
- L-alanyl-L-glutamate [periplasm] + ATP [cytoplasm] + H2O [cytoplasm] -> ADP [cytoplasm] + L-alanyl-L-glutamate [cytoplasm] + H+ [cytoplasm] + phosphate [cytoplasm]. L-alanyl-L-glutamate transport via ABC system, periplasmatic, no gene assigned.
- L-alanylglycine [extracellular] <-> L-alanylglycine [periplasm]. L-alanylglycine diffusion extracellular to periplasm, no gene assigned.
- L-alanylglycine [periplasm] + ATP [cytoplasm] + H2O [cytoplasm] -> ADP [cytoplasm] + L-alanylglycine [cytoplasm] + H+ [cytoplasm] + phosphate [cytoplasm]. L-alanylglycine transport via ABC system, periplasmatic, no gene assigned.
- L-alanyl-L-histidine [extracellular] <-> L-alanyl-L-histidine [periplasm]. L-alanyl-L-histidine diffusion extracellular to periplasm, no gene assigned.
- L-alanyl-L-histidine [periplasm] + ATP [cytoplasm] + H2O [cytoplasm] -> ADP [cytoplasm] + L-alanyl-L-histidine [cytoplasm] + H+ [cytoplasm] + phosphate [cytoplasm]. L-alanyl-L-histidine transport via ABC system, periplasmatic, no gene assigned.
- L-alanyl-L-leucine [extracellular] <-> L-alanyl-L-leucine [periplasm]. L-alanyl-L-leucine diffusion extracellular to periplasm, no gene assigned.
- L-alanyl-L-leucine [periplasm] + ATP [cytoplasm] + H2O [cytoplasm] -> ADP [cytoplasm] + L-alanyl-L-leucine [cytoplasm] + H+ [cytoplasm] + phosphate [cytoplasm]. L-alanyl-L-leucine transport via ABC system, periplasmatic, no gene assigned.
- L-alanyl-L-threonine [extracellular] <-> L-alanyl-L-threonine [periplasm]. L-alanyl-L-threonine diffusion extracellular to periplasm, no gene assigned.
- L-alanyl-L-threonine [periplasm] + ATP [cytoplasm] + H2O [cytoplasm] -> ADP [cytoplasm] + L-alanyl-L-threonine [cytoplasm] + H+ [cytoplasm] + phosphate [cytoplasm]. L-alanyl-L-threonine transport via ABC system, periplasmatic, no gene assigned.
- L-alanine [extracellular] <-> L-alanine [periplasm]. L-alanine diffusion extracellular to periplasm, no gene assigned.
- L-alanine [periplasm] + H+ [periplasm] <-> L-alanine [cytoplasm] + H+ [cytoplasm]. L-Alanine Reversible Transport via Proton Symport, periplasmatic, no gene assigned.
- 7-Amino Nitrozepam [extracellular] <-> 7-Amino Nitrozepam [periplasm]. 7-Amino Nitrozepam diffusion extracellular to periplasm, no gene assigned.
- 7-Amino Nitrozepam [periplasm] <-> 7-Amino Nitrozepam [cytoplasm]. 7-Amino Nitrozepam transport, reversible, hypothetical reaction, periplasmatic, no gene assigned.
- L-arginine [extracellular] <-> L-arginine [periplasm]. L-arginine diffusion extracellular to periplasm, no gene assigned.
- L-arginine [periplasm] + H+ [periplasm] -> L-arginine [cytoplasm] + H+ [cytoplasm]. L arginine transport in via proton symport, periplasmatic, no gene assigned.
- L-asparagine [extracellular] <-> L-asparagine [periplasm]. L-asparagine diffusion extracellular to periplasm, no gene assigned.
- L-asparagine [periplasm] + H+ [periplasm] <-> L-asparagine [cytoplasm] + H+ [cytoplasm]. L-asparagine reversible transport via proton symport, periplasmatic, no gene assigned.
- L-aspartate [extracellular] <-> L-aspartate [periplasm]. L-aspartate diffusion extracellular to periplasm, no gene assigned.
- L-aspartate [periplasm] + H+ [periplasm] <-> L-aspartate [cytoplasm] + H+ [cytoplasm]. L-aspartate reversible transport via proton symport, periplasmatic, no gene assigned.
- Biotin [extracellular] <-> Biotin [periplasm]. Biotin diffusion extracellular to periplasm, no gene assigned.
- Butyrate [extracellular] <-> Butyrate [periplasm]. butyrate diffusion extracellular to periplasm, no gene assigned.
- Butyrate [periplasm] + H+ [periplasm] <-> Butyrate [cytoplasm] + H+ [cytoplasm]. Butyrate Transport via Proton Symport, Reversible, periplasmatic, no gene assigned.
- Benzamide [periplasm] + H+ [periplasm] <-> Benzamide [cytoplasm] + H+ [cytoplasm]. Benzamide transport via proton symport, periplasm, no gene assigned.
- benzoate [cytoplasm] -> benzoate [periplasm]. beta-glucuronidase reaction product export Benzoate, periplasmatic, no gene assigned.
- benzoate [extracellular] <-> benzoate [periplasm]. benzoate diffusion extracellular to periplasm, no gene assigned.
- chenodeoxycholate [extracellular] <-> chenodeoxycholate [periplasm]. chenodeoxycholate diffusion extracellular to periplasm, no gene assigned.
- calcium(2+) [extracellular] <-> calcium(2+) [periplasm]. calcium(2+) diffusion extracellular to periplasm (EC 3.6.3.8), no gene assigned.
- calcium(2+) [periplasm] + H+ [cytoplasm] -> calcium(2+) [cytoplasm] + H+ [periplasm]. Calcium transport via proton antiport, irreversible, periplasmatic, no gene assigned.
- L-cysteinylglycine [extracellular] <-> L-cysteinylglycine [periplasm]. L-cysteinylglycine diffusion extracellular to periplasm, no gene assigned.
- ATP [cytoplasm] + L-cysteinylglycine [periplasm] + H2O [cytoplasm] -> ADP [cytoplasm] + L-cysteinylglycine [cytoplasm] + H+ [cytoplasm] + phosphate [cytoplasm]. L-cysteinylglycine transport via ABC system, periplasmatic, no gene assigned.
- Chloramphenicol [extracellular] <-> Chloramphenicol [periplasm]. Chloramphenicol diffusion extracellular to periplasm, no gene assigned.
- Chloramphenicol [periplasm] <-> Chloramphenicol [cytoplasm]. Chloramphenicol transport, reversible, hypothetical reaction, periplasmatic, no gene assigned.
- Cholate [extracellular] <-> Cholate [periplasm]. Cholate diffusion extracellular to periplasm, no gene assigned.
- Chloride [extracellular] <-> Chloride [periplasm]. Chloride diffusion extracellular to periplasm, no gene assigned.
- Chloride [periplasm] <-> Chloride [cytoplasm]. Major Facilitator(MFS) TCDB:2.A.1.14.6, periplasmatic, no gene assigned.
- CO2 [extracellular] <-> CO2 [periplasm]. carbon dioxide diffusion extracellular to periplasm, no gene assigned.
- CO2 [periplasm] <-> CO2 [cytoplasm]. CO2 Transporter via Diffusion, periplasmatic, no gene assigned.
- Co2+ [extracellular] <-> Co2+ [periplasm]. Co2+ diffusion extracellular to periplasm, no gene assigned.
- Co2+ [cytoplasm] <-> Co2+ [periplasm]. cobalt transport in/out via permease (no H+), periplasmatic, no gene assigned.
- Cu2+ [extracellular] <-> Cu2+ [periplasm]. Cu2+ diffusion extracellular to periplasm, no gene assigned.
- ATP [cytoplasm] + Cu2+ [periplasm] + H2O [cytoplasm] -> ADP [cytoplasm] + Cu2+ [cytoplasm] + H+ [cytoplasm] + phosphate [cytoplasm]. Copper transport via ABC system, periplasmatic, no gene assigned.
- L-cysteine [extracellular] <-> L-cysteine [periplasm]. L-cysteine diffusion extracellular to periplasm, no gene assigned.
- L-cysteine [periplasm] + H+ [periplasm] <-> L-cysteine [cytoplasm] + H+ [cytoplasm]. L-cysteine reversible transport via proton symport, periplasmatic, no gene assigned.
- Clonazepam [extracellular] <-> Clonazepam [periplasm]. Clonazepam diffusion extracellular to periplasm, no gene assigned.
- Clonazepam [periplasm] <-> Clonazepam [cytoplasm]. Clonazepam transport, reversible, hypothetical reaction, periplasmatic, no gene assigned.
- deoxycholic acid [extracellular] <-> deoxycholic acid [periplasm]. deoxycholic acid diffusion extracellular to periplasm, no gene assigned.
- glycochenodeoxycholate [extracellular] <-> glycochenodeoxycholate [periplasm]. glycochenodeoxycholate diffusion extracellular to periplasm, no gene assigned.
- Fe2+ [extracellular] <-> Fe2+ [periplasm]. Fe2+ diffusion extracellular to periplasm, no gene assigned.
- ATP [cytoplasm] + Fe2+ [periplasm] + H2O [cytoplasm] -> ADP [cytoplasm] + Fe2+ [cytoplasm] + H+ [cytoplasm] + phosphate [cytoplasm]. iron (II) transport via ABC system, periplasmatic, no gene assigned.
- Fe3+ [extracellular] <-> Fe3+ [periplasm]. Fe3+ diffusion extracellular to periplasm, no gene assigned.
- ATP [cytoplasm] + Fe3+ [periplasm] + H2O [cytoplasm] -> ADP [cytoplasm] + Fe3+ [cytoplasm] + H+ [cytoplasm] + phosphate [cytoplasm]. iron (III) transport via ABC system, periplasmatic (EC 3.6.3.30), no gene assigned.
- Folate [extracellular] <-> Folate [periplasm]. Folate diffusion extracellular to periplasm, no gene assigned.
- Folate [periplasm] + H+ [periplasm] <-> Folate [cytoplasm] + H+ [cytoplasm]. FOLt, periplasmatic, no gene assigned.
- Fumarate [extracellular] <-> Fumarate [periplasm]. Fumarate diffusion extracellular to periplasm, no gene assigned.
- Fumarate [periplasm] + H+ [periplasm] <-> Fumarate [cytoplasm] + H+ [cytoplasm]. fumarate reversible transport via symport, periplasmatic, no gene assigned.
- D-Galactose [extracellular] <-> D-Galactose [periplasm]. D-Galactose diffusion extracellular to periplasm, no gene assigned.
- D-Galactose [periplasm] + 2 H+ [periplasm] <-> D-Galactose [cytoplasm] + 2 H+ [cytoplasm]. D-Galactose Transport via Proton Symport, periplasmatic, no gene assigned.
- glycocholate [extracellular] <-> glycocholate [periplasm]. Glycocholate diffusion extracellular to periplasm, no gene assigned.
- D-gluconate [extracellular] <-> D-gluconate [periplasm]. D-gluconate diffusion extracellular to periplasm, no gene assigned.
- D-gluconate [periplasm] + H+ [periplasm] <-> D-gluconate [cytoplasm] + H+ [cytoplasm]. D-gluconate transport via proton symport, reversible, periplasmatic, no gene assigned.
- D-glucose [extracellular] <-> D-glucose [periplasm]. D-glucose diffusion extracellular to periplasm, no gene assigned.
- D-glucose [periplasm] + H+ [periplasm] -> D-glucose [cytoplasm] + H+ [cytoplasm]. D-glucose transport in via proton symport, periplasmatic, no gene assigned.
- L-glutamine [extracellular] <-> L-glutamine [periplasm]. L-glutamine diffusion extracellular to periplasm, no gene assigned.
- L-glutamate [extracellular] <-> L-glutamate [periplasm]. L-glutamate diffusion extracellular to periplasm, no gene assigned.
- L-glutamate [periplasm] + Sodium [periplasm] <-> L-glutamate [cytoplasm] + Sodium [cytoplasm]. Na+/glutamate symport (reversible), periplasmatic, no gene assigned.
- Glycyl-L-asparagine [extracellular] <-> Glycyl-L-asparagine [periplasm]. Glycyl-L-asparagine diffusion extracellular to periplasm, no gene assigned.
- ATP [cytoplasm] + Glycyl-L-asparagine [periplasm] + H2O [cytoplasm] -> ADP [cytoplasm] + Glycyl-L-asparagine [cytoplasm] + H+ [cytoplasm] + phosphate [cytoplasm]. Glycyl-L-asparagine transport via ABC system, periplasmatic, no gene assigned.
- Glycyl-L-aspartate [extracellular] <-> Glycyl-L-aspartate [periplasm]. Glycyl-L-aspartate diffusion extracellular to periplasm, no gene assigned.
- ATP [cytoplasm] + Glycyl-L-aspartate [periplasm] + H2O [cytoplasm] -> ADP [cytoplasm] + Glycyl-L-aspartate [cytoplasm] + H+ [cytoplasm] + phosphate [cytoplasm]. Glycyl-L-aspartate transport via ABC system, periplasmatic, no gene assigned.
- glycine betaine [extracellular] <-> glycine betaine [periplasm]. glycine betaine diffusion extracellular to periplasm, no gene assigned.
- ATP [cytoplasm] + glycine betaine [periplasm] + H2O [cytoplasm] -> ADP [cytoplasm] + glycine betaine [cytoplasm] + H+ [cytoplasm] + phosphate [cytoplasm]. Glycine betaine transport via ABC system, periplasmatic, no gene assigned.
- Gly-Cys [extracellular] <-> Gly-Cys [periplasm]. Gly-Cys diffusion extracellular to periplasm, no gene assigned.
- ATP [cytoplasm] + Gly-Cys [periplasm] + H2O [cytoplasm] -> ADP [cytoplasm] + Gly-Cys [cytoplasm] + H+ [cytoplasm] + phosphate [cytoplasm]. Gly-Cys ABC transporter, periplasmatic, no gene assigned.
- Glycerol [extracellular] <-> Glycerol [periplasm]. Glycerol diffusion extracellular to periplasm, no gene assigned.
- Glycerol [cytoplasm] <-> Glycerol [periplasm]. Glycerol Transport via Channel, periplasmatic, no gene assigned.
- Glycyl-L-glutamine [extracellular] <-> Glycyl-L-glutamine [periplasm]. Glycyl-L-glutamine diffusion extracellular to periplasm, no gene assigned.
- ATP [cytoplasm] + Glycyl-L-glutamine [periplasm] + H2O [cytoplasm] -> ADP [cytoplasm] + Glycyl-L-glutamine [cytoplasm] + H+ [cytoplasm] + phosphate [cytoplasm]. Glycyl-L-glutamine transport via ABC system, periplasmatic, no gene assigned.
- Glycyl-L-glutamate [extracellular] <-> Glycyl-L-glutamate [periplasm]. Glycyl-L-glutamate diffusion extracellular to periplasm, no gene assigned.
- ATP [cytoplasm] + Glycyl-L-glutamate [periplasm] + H2O [cytoplasm] -> ADP [cytoplasm] + Glycyl-L-glutamate [cytoplasm] + H+ [cytoplasm] + phosphate [cytoplasm]. Glycyl-L-glutamate transport via ABC system, periplasmatic, no gene assigned.
- Glycylleucine [extracellular] <-> Glycylleucine [periplasm]. Glycylleucine diffusion extracellular to periplasm, no gene assigned.
- Glycylleucine [periplasm] + H+ [periplasm] -> Glycylleucine [cytoplasm] + H+ [cytoplasm]. Transport of Glycylleucine by the Apical Pept1 Amino Acid Transporters, periplasmatic, no gene assigned.
- Glycyl-L-methionine [extracellular] <-> Glycyl-L-methionine [periplasm]. Glycyl-L-methionine diffusion extracellular to periplasm, no gene assigned.
- ATP [cytoplasm] + Glycyl-L-methionine [periplasm] + H2O [cytoplasm] -> ADP [cytoplasm] + Glycyl-L-methionine [cytoplasm] + H+ [cytoplasm] + phosphate [cytoplasm]. Glycyl-L-methionine transport via ABC system, periplasmatic, no gene assigned.
- Glycylphenylalanine [extracellular] <-> Glycylphenylalanine [periplasm]. Glycylphenylalanine diffusion extracellular to periplasm, no gene assigned.
- ATP [cytoplasm] + Glycylphenylalanine [periplasm] + H2O [cytoplasm] -> ADP [cytoplasm] + Glycylphenylalanine [cytoplasm] + H+ [cytoplasm] + phosphate [cytoplasm]. Glycyl-L-phenylalanine transport via ABC system, periplasmatic, no gene assigned.
- Glycylproline [extracellular] <-> Glycylproline [periplasm]. Glycylproline diffusion extracellular to periplasm, no gene assigned.
- ATP [cytoplasm] + Glycylproline [periplasm] + H2O [cytoplasm] -> ADP [cytoplasm] + Glycylproline [cytoplasm] + H+ [cytoplasm] + phosphate [cytoplasm]. Glycyl-L-proline transport via ABC system, periplasmatic, no gene assigned.
- Glycyl-L-tyrosine [extracellular] <-> Glycyl-L-tyrosine [periplasm]. Glycyl-L-tyrosine diffusion extracellular to periplasm, no gene assigned.
- ATP [cytoplasm] + Glycyl-L-tyrosine [periplasm] + H2O [cytoplasm] -> ADP [cytoplasm] + Glycyl-L-tyrosine [cytoplasm] + H+ [cytoplasm] + phosphate [cytoplasm]. Glycyl-L-tyrosine transport via ABC system, periplasmatic, no gene assigned.
- Glycine [extracellular] <-> Glycine [periplasm]. Glycine diffusion extracellular to periplasm, no gene assigned.
- H2O [extracellular] <-> H2O [periplasm]. Water diffusion extracellular to periplasm, no gene assigned.
- H2O [periplasm] <-> H2O [cytoplasm]. H2O Transport via Diffusion, periplasmatic, no gene assigned.
- Hydrogen sulfide [extracellular] <-> Hydrogen sulfide [periplasm]. Hydrogen sulfide diffusion extracellular to periplasm, no gene assigned.
- Hydrogen sulfide [periplasm] <-> Hydrogen sulfide [cytoplasm]. h2s transport (diffusion), periplasmatic, no gene assigned.
- L-histidine [extracellular] <-> L-histidine [periplasm]. L-histidine diffusion extracellular to periplasm, no gene assigned.
- H+ [periplasm] + L-histidine [periplasm] <-> H+ [cytoplasm] + L-histidine [cytoplasm]. L-histidine reversible transport via proton symport, periplasmatic, no gene assigned.
- Hypoxanthine [extracellular] <-> Hypoxanthine [periplasm]. Hypoxanthine diffusion extracellular to periplasm, no gene assigned.
- Hypoxanthine [periplasm] <-> Hypoxanthine [cytoplasm]. Hypoxanthine Transport, periplasmatic, no gene assigned.
- H+ [extracellular] <-> H+ [periplasm]. proton diffusion extracellular to periplasm, no gene assigned.
- L-isoleucine [extracellular] <-> L-isoleucine [periplasm]. L-isoleucine diffusion extracellular to periplasm, no gene assigned.
- H+ [periplasm] + L-isoleucine [periplasm] <-> H+ [cytoplasm] + L-isoleucine [cytoplasm]. L-isoleucine reversible transport via proton symport, periplasmatic, no gene assigned.
- potassium [extracellular] <-> potassium [periplasm]. potassium diffusion extracellular to periplasm, no gene assigned.
- potassium [periplasm] <-> potassium [cytoplasm]. potassium transport via uniport reversible (facilitated diffusion), periplasmatic, no gene assigned.
- H+ [periplasm] + potassium [periplasm] + Zinc [cytoplasm] <-> H+ [cytoplasm] + potassium [cytoplasm] + Zinc [periplasm]. ZN2t4, periplasmatic, no gene assigned.
- Zinc [extracellular] <-> Zinc [periplasm]. Zinc diffusion extracellular to periplasm, no gene assigned.
- L-lactate [extracellular] <-> L-lactate [periplasm]. L-lactate diffusion extracellular to periplasm, no gene assigned.
- H+ [periplasm] + L-lactate [periplasm] <-> H+ [cytoplasm] + L-lactate [cytoplasm]. L-Lactate Reversible Transport via Proton Symport, periplasmatic, no gene assigned.
- L-leucine [extracellular] <-> L-leucine [periplasm]. L-leucine diffusion extracellular to periplasm, no gene assigned.
- H+ [periplasm] + L-leucine [periplasm] <-> H+ [cytoplasm] + L-leucine [cytoplasm]. L-leucine reversible transport via proton symport, periplasmatic, no gene assigned.
- L-lysine [extracellular] <-> L-lysine [periplasm]. L-lysine diffusion extracellular to periplasm, no gene assigned.
- H+ [periplasm] + L-lysine [cytoplasm] -> H+ [cytoplasm] + L-lysine [periplasm]. L-lysine transport out via proton antiport (cytoplasm to extracellular), periplasmatic, no gene assigned.
- Glycodeoxycholic Acid [extracellular] <-> Glycodeoxycholic Acid [periplasm]. Glycodeoxycholic Acid diffusion extracellular to periplasm, no gene assigned.
- L-malate [extracellular] <-> L-malate [periplasm]. (S)-malate(2-) diffusion extracellular to periplasm, no gene assigned.
- L-malate [periplasm] + Sodium [periplasm] <-> L-malate [cytoplasm] + Sodium [cytoplasm]. na1[c]/malate symporter, periplasmatic, no gene assigned.
- H+ [periplasm] + L-malate [periplasm] <-> H+ [cytoplasm] + L-malate [cytoplasm]. L-malate reversible transport via proton symport, periplasmatic, no gene assigned.
- L-methionyl-L-alanine [extracellular] <-> L-methionyl-L-alanine [periplasm]. L-methionyl-L-alanine diffusion extracellular to periplasm, no gene assigned.
- ATP [cytoplasm] + H2O [cytoplasm] + L-methionyl-L-alanine [periplasm] -> ADP [cytoplasm] + H+ [cytoplasm] + L-methionyl-L-alanine [cytoplasm] + phosphate [cytoplasm]. L-methionyl-L-alanine transport via ABC system, periplasmatic, no gene assigned.
- L-methionine-R-sulfoxide [extracellular] <-> L-methionine-R-sulfoxide [periplasm]. L-methionine-R-sulfoxide diffusion extracellular to periplasm, no gene assigned.
- ATP [cytoplasm] + H2O [cytoplasm] + L-methionine-R-sulfoxide [periplasm] -> ADP [cytoplasm] + H+ [cytoplasm] + L-methionine-R-sulfoxide [cytoplasm] + phosphate [cytoplasm]. L-methionine R-oxide transport via ABC system, periplasmatic, no gene assigned.
- L-Methionine Sulfoxide [extracellular] <-> L-Methionine Sulfoxide [periplasm]. L-Methionine Sulfoxide diffusion extracellular to periplasm, no gene assigned.
- ATP [cytoplasm] + H2O [cytoplasm] + L-Methionine Sulfoxide [periplasm] -> ADP [cytoplasm] + H+ [cytoplasm] + L-Methionine Sulfoxide [cytoplasm] + phosphate [cytoplasm]. L-methionine S-oxide transport via ABC system, periplasmatic, no gene assigned.
- D-Methionine [extracellular] <-> D-Methionine [periplasm]. D-Methionine diffusion extracellular to periplasm, no gene assigned.
- ATP [cytoplasm] + H2O [cytoplasm] + D-Methionine [periplasm] -> ADP [cytoplasm] + H+ [cytoplasm] + D-Methionine [cytoplasm] + phosphate [cytoplasm]. D-methionine transport via ABC system, periplasmatic, no gene assigned.
- L-methionine [extracellular] <-> L-methionine [periplasm]. L-methionine diffusion extracellular to periplasm, no gene assigned.
- ATP [cytoplasm] + H2O [cytoplasm] + L-methionine [periplasm] -> ADP [cytoplasm] + H+ [cytoplasm] + L-methionine [cytoplasm] + phosphate [cytoplasm]. L-methionine transport via ABC system, periplasmatic, no gene assigned.
- magnesium [extracellular] <-> magnesium [periplasm]. magnesium diffusion extracellular to periplasm, no gene assigned.
- ATP [cytoplasm] + H2O [cytoplasm] + magnesium [periplasm] -> ADP [cytoplasm] + H+ [cytoplasm] + magnesium [cytoplasm] + phosphate [cytoplasm]. magnesium transport via ABC system, periplasmatic, no gene assigned.
- magnesium [cytoplasm] <-> magnesium [periplasm]. magnesium transport in/out via permease (no H+), periplasmatic, no gene assigned.
- Menaquinone 8 [cytoplasm] <-> Menaquinone 8 [periplasm]. Menaquinone Secretion/ Uptake (Menaquinone 8), periplasmatic, no gene assigned.
- Menaquinone 8 [extracellular] <-> Menaquinone 8 [periplasm]. Menaquinone 8 diffusion extracellular to periplasm, no gene assigned.
- Mn2+ [extracellular] <-> Mn2+ [periplasm]. Mn2+ diffusion extracellular to periplasm, no gene assigned.
- H+ [periplasm] + Mn2+ [periplasm] -> H+ [cytoplasm] + Mn2+ [cytoplasm]. manganese transport in via proton symport, periplasmatic, no gene assigned.
- Sodium [extracellular] <-> Sodium [periplasm]. Sodium diffusion extracellular to periplasm, no gene assigned.
- Nitrite [cytoplasm] -> Nitrite [periplasm]. nark, periplasmatic, no gene assigned.
- Nitrite [extracellular] <-> Nitrite [periplasm]. Nitrite diffusion extracellular to periplasm, no gene assigned.
- H+ [periplasm] + Sodium [cytoplasm] -> H+ [cytoplasm] + Sodium [periplasm]. sodium transport out via proton antiport, periplasmatic, no gene assigned.
- H+ [cytoplasm] + Nicotinamide [cytoplasm] <-> H+ [periplasm] + Nicotinamide [periplasm]. Nicotinamide transport by proton symport reversible, periplasmatic, no gene assigned.
- Nicotinamide [extracellular] <-> Nicotinamide [periplasm]. Nicotinamide diffusion extracellular to periplasm, no gene assigned.
- Nitrosochloramphenicol [extracellular] <-> Nitrosochloramphenicol [periplasm]. Nitrosochloramphenicol diffusion extracellular to periplasm, no gene assigned.
- Nitrosochloramphenicol [periplasm] <-> Nitrosochloramphenicol [cytoplasm]. Nitrosochloramphenicol transport, reversible, hypothetical reaction, periplasmatic, no gene assigned.
- Ammonium [periplasm] <-> Ammonium [cytoplasm]. Transport of Ammonium ion, periplasmatic, no gene assigned.
- Ammonium [extracellular] <-> Ammonium [periplasm]. Ammonium diffusion extracellular to periplasm, no gene assigned.
- nickel [extracellular] <-> nickel [periplasm]. nickel diffusion extracellular to periplasm, no gene assigned.
- ATP [cytoplasm] + H2O [cytoplasm] + nickel [periplasm] -> ADP [cytoplasm] + H+ [cytoplasm] + nickel [cytoplasm] + phosphate [cytoplasm]. nickel transport via ABC system, periplasmatic, no gene assigned.
- Nitrazepam, Benzalin, Neozepam [extracellular] <-> Nitrazepam, Benzalin, Neozepam [periplasm]. Nitrazepam, Benzalin, Neozepam diffusion extracellular to periplasm, no gene assigned.
- Nitrazepam, Benzalin, Neozepam [periplasm] <-> Nitrazepam, Benzalin, Neozepam [cytoplasm]. Nitrazepam transport, reversible, hypothetical reaction, periplasmatic, no gene assigned.
- O2 [periplasm] -> O2 [cytoplasm]. O2 transport in via diffusion, periplasmatic, no gene assigned.
- O2 [extracellular] <-> O2 [periplasm]. O2 diffusion extracellular to periplasm, no gene assigned.
- Protoheme [extracellular] <-> Protoheme [periplasm]. Protoheme diffusion extracellular to periplasm, no gene assigned.
- ATP [cytoplasm] + H2O [cytoplasm] + Protoheme [periplasm] -> ADP [cytoplasm] + H+ [cytoplasm] + Protoheme [cytoplasm] + phosphate [cytoplasm]. Heme transport via ABC system, periplasmatic, no gene assigned.
- L-phenylalanine [extracellular] <-> L-phenylalanine [periplasm]. L-phenylalanine diffusion extracellular to periplasm, no gene assigned.
- H+ [periplasm] + L-phenylalanine [periplasm] <-> H+ [cytoplasm] + L-phenylalanine [cytoplasm]. L-phenylalanine reversible transport via proton symport, periplasmatic, no gene assigned.
- Pimelate [extracellular] <-> Pimelate [periplasm]. Pimelate diffusion extracellular to periplasm, no gene assigned.
- Pimelate [periplasm] <-> Pimelate [cytoplasm]. pimelate transport via diffusion, reversible, periplasmatic, no gene assigned.
- H+ [periplasm] + phosphate [periplasm] <-> H+ [cytoplasm] + phosphate [cytoplasm]. Transport of Orthophosphate, periplasmatic, no gene assigned.
- phosphate [extracellular] <-> phosphate [periplasm]. hydrogenphosphate diffusion extracellular to periplasm, no gene assigned.
- (R)-Pantothenate [extracellular] <-> (R)-Pantothenate [periplasm]. (R)-Pantothenate diffusion extracellular to periplasm, no gene assigned.
- Sodium [periplasm] + (R)-Pantothenate [periplasm] -> Sodium [cytoplasm] + (R)-Pantothenate [cytoplasm]. Pantothenate sodium symporter, periplasmatic, no gene assigned.
- H+ [cytoplasm] + Diphosphate [cytoplasm] -> H+ [periplasm] + Diphosphate [periplasm]. Diphosphate export via proton symport, periplasmatic, no gene assigned.
- Diphosphate [extracellular] <-> Diphosphate [periplasm]. Diphosphate diffusion extracellular to periplasm, no gene assigned.
- L-proline [extracellular] <-> L-proline [periplasm]. L-proline diffusion extracellular to periplasm, no gene assigned.
- L-proline [periplasm] <-> L-proline [cytoplasm]. Transport of Proline via Pat4, periplasmatic, no gene assigned.
- ATP [cytoplasm] + H2O [cytoplasm] + L-proline [periplasm] -> ADP [cytoplasm] + H+ [cytoplasm] + phosphate [cytoplasm] + L-proline [cytoplasm]. L-proline transport via ABC system, periplasmatic, no gene assigned.
- H+ [periplasm] + L-proline [periplasm] -> H+ [cytoplasm] + L-proline [cytoplasm]. L proline transport in via proton symport, periplasmatic, no gene assigned.
- Sodium [periplasm] + L-proline [periplasm] -> Sodium [cytoplasm] + L-proline [cytoplasm]. Na+/Proline-L Symporter, periplasmatic, no gene assigned.
- Putrescine [extracellular] <-> Putrescine [periplasm]. Putrescine diffusion extracellular to periplasm, no gene assigned.
- H+ [periplasm] + Putrescine [periplasm] -> H+ [cytoplasm] + Putrescine [cytoplasm]. putrescine transport in via proton symport, periplasmatic, no gene assigned.
- Pyridoxine [extracellular] <-> Pyridoxine [periplasm]. Pyridoxine diffusion extracellular to periplasm, no gene assigned.
- ATP [cytoplasm] + H2O [cytoplasm] + Pyridoxine [periplasm] -> ADP [cytoplasm] + H+ [cytoplasm] + phosphate [cytoplasm] + Pyridoxine [cytoplasm]. Pyridoxine transport via ECF transporter, periplasmatic, no gene assigned.
- Pyridoxal [extracellular] <-> Pyridoxal [periplasm]. Pyridoxal diffusion extracellular to periplasm, no gene assigned.
- ATP [cytoplasm] + H2O [cytoplasm] + Pyridoxal [periplasm] -> ADP [cytoplasm] + H+ [cytoplasm] + phosphate [cytoplasm] + Pyridoxal [cytoplasm]. Pyridoxal transport via ECF transporter, periplasmatic, no gene assigned.
- Pyruvate [extracellular] <-> Pyruvate [periplasm]. pyruvate diffusion extracellular to periplasm, no gene assigned.
- H+ [periplasm] + Pyruvate [periplasm] <-> H+ [cytoplasm] + Pyruvate [cytoplasm]. Transport of Pyruvate Reversible via Proton Symport, periplasmatic, no gene assigned.
- Riboflavin [extracellular] <-> Riboflavin [periplasm]. Riboflavin diffusion extracellular to periplasm, no gene assigned.
- H+ [periplasm] + Riboflavin [periplasm] <-> H+ [cytoplasm] + Riboflavin [cytoplasm]. riboflavin transport in via proton symport reversible, periplasmatic, no gene assigned.
- L-serine [extracellular] <-> L-serine [periplasm]. L-serine diffusion extracellular to periplasm, no gene assigned.
- H+ [periplasm] + L-serine [periplasm] -> H+ [cytoplasm] + L-serine [cytoplasm]. Major Facilitator (Mfs) Tcdb:2.A.18.8.1, periplasmatic, no gene assigned.
- L-serine [periplasm] <-> L-serine [cytoplasm]. Major Facilitator (Mfs) Tcdb:2.A.1.44.1, periplasmatic, no gene assigned.
- sulfate [extracellular] <-> sulfate [periplasm]. sulfate diffusion extracellular to periplasm, no gene assigned.
- H+ [periplasm] + sulfate [periplasm] <-> H+ [cytoplasm] + sulfate [cytoplasm]. sulfate transport in via proton symport, periplasmatic, no gene assigned.
- Spermidine [extracellular] <-> Spermidine [periplasm]. Spermidine diffusion extracellular to periplasm, no gene assigned.
- ATP [cytoplasm] + H2O [cytoplasm] + Spermidine [periplasm] -> ADP [cytoplasm] + H+ [cytoplasm] + phosphate [cytoplasm] + Spermidine [cytoplasm]. spermidine transport via ABC system, periplasmatic (EC 3.6.3.31), no gene assigned.
- Succinate [extracellular] <-> Succinate [periplasm]. Succinate diffusion extracellular to periplasm, no gene assigned.
- H+ [periplasm] + Succinate [periplasm] <-> H+ [cytoplasm] + Succinate [cytoplasm]. succinate transport via proton symport, periplasmatic, no gene assigned.
- Taurine [extracellular] <-> Taurine [periplasm]. Taurine diffusion extracellular to periplasm, no gene assigned.
- taurocholate [extracellular] <-> taurocholate [periplasm]. Taurocholate diffusion extracellular to periplasm, no gene assigned.
- taurochenodeoxycholate [extracellular] <-> taurochenodeoxycholate [periplasm]. taurochenodeoxycholate diffusion extracellular to periplasm, no gene assigned.
- Taurodeoxycholic acid [extracellular] <-> Taurodeoxycholic acid [periplasm]. Taurodeoxycholic acid diffusion extracellular to periplasm, no gene assigned.
- Thiamin [extracellular] <-> Thiamin [periplasm]. Thiamin diffusion extracellular to periplasm, no gene assigned.
- H+ [cytoplasm] + Thiamin [periplasm] <-> H+ [periplasm] + Thiamin [cytoplasm]. Thiamine Transport in via Proton Antiport, periplasmatic, no gene assigned.
- Thymidine [extracellular] <-> Thymidine [periplasm]. Thymidine diffusion extracellular to periplasm, no gene assigned.
- H+ [periplasm] + Thymidine [periplasm] <-> H+ [cytoplasm] + Thymidine [cytoplasm]. Thymidine Transport in via Proton Symport Reversible, periplasmatic, no gene assigned.
- Urea [extracellular] <-> Urea [periplasm]. Urea diffusion extracellular to periplasm, no gene assigned.
- Urea [periplasm] <-> Urea [cytoplasm]. Urea Transport via Facilitate Diffusion, periplasmatic, no gene assigned.
- L-valine [extracellular] <-> L-valine [periplasm]. L-valine diffusion extracellular to periplasm, no gene assigned.
- H+ [periplasm] + L-valine [periplasm] <-> H+ [cytoplasm] + L-valine [cytoplasm]. L-valine reversible transport via proton symport, periplasmatic, no gene assigned.